AGORA2 Bifidobacterium longum subsp longum 1 6B: Folate metabolism
Organism: Bifidobacterium longum subsp longum 1 6B
23 reactions and 24 genes.

reaction | equation | compartment | EC | gene rule | PMID
5-Formyltetrahydrofolate:L-glutamate N-formiminotransferase | 5-formyltetrahydrofolate(2-) + L-glutamate ⇌ H+ + N-Formyl-L-glutamate + 5,6,7,8-Tetrahydrofolate | cytosol | - | HMPREF1313_RS06375 or WP_007055603.1 | -
Dihydrofolate Reductase | 7,8-Dihydrofolate + H+ + NADPH ⇌ NADP+ + 5,6,7,8-Tetrahydrofolate | cytosol | 1.5.1.3 | 1161744.3.466_12.peg | -
TetrahydrofolateL-glutamate gamma-ligase (ADP-forming) | ATP + L-glutamate + 5,6,7,8-Tetrahydrofolate → ADP + H+ + phosphate + Tetrahydrofolyl-[Glu](2) | cytosol | 6.3.2.17 | 1161744.3.369_11_19.peg | -
Formate-Tetrahydrofolate Ligase | ATP + Formate + 5,6,7,8-Tetrahydrofolate → 10-Formyltetrahydrofolate + ADP + phosphate | cytosol | 6.3.2.17 | HMPREF1313_RS07120 or WP_007055561.1 | -
Folylpolyglutamate Synthetase (10Fthf) | 10-Formyltetrahydrofolate + ATP + 4 L-glutamate → 10-formyltetrahydrofolate-[Glu](5) + ADP + 3 H2O + H+ + phosphate | cytosol | 6.3.2.17 | HMPREF1313_RS09385 and (HMPREF1313_RS09385 or WP_007052575.1) | -
Methenyltetrahydrofolate Cyclohydrolase | H2O + 5,10-Methenyltetrahydrofolate ⇌ 10-Formyltetrahydrofolate + H+ | cytosol | 3.5.4.9 | (WP_007055561.1 or HMPREF1313_RS07120) or (HMPREF1313_RS10150 and HMPREF1313_RS10150) | -
Glutamate formiminotransferase (EC 2.1.2.5) @ Glutamate formyltransferase | 5-Formiminotetrahydrofolate + L-glutamate ⇌ N-Formimidoyl-L-glutamate + H+ + 5,6,7,8-Tetrahydrofolate | cytosol | 2.1.2.5 | WP_007055603.1 or HMPREF1313_RS06375 | -
4-aminobenzoate synthase | 4-amino-4-deoxychorismate → 4-Aminobenzoate + H+ + Pyruvate | cytosol | 4.1.3.38 | 1161744.3.2015.peg | -
dihydropteroate synthase | 2-Amino-4-hydroxy-6-hydroxymethyl-7,8-dihydropteridine + 4-Aminobenzoate → Dihydropteroate + H2O | cytosol | 2.5.1.15 | (HMPREF1313_RS08970 or WP_007055317.1) or WP_007058805.1 | -
dihydrofolate synthase | ATP + Dihydropteroate + L-glutamate → ADP + 7,8-Dihydrofolate + H+ + phosphate | cytosol | 6.3.2.12 | 1161744.3.369_11_19.peg | -
dihydrofolate reductase | 7,8-Dihydrofolate + NADP+ ⇌ Folate + NADPH | cytosol | 1.5.1.3 | HMPREF1313_RS08865 or WP_007052360.1 | -
dihydropteroate synthase | 2-Amino-4-hydroxy-6-hydroxymethyl-7,8-dihydropteridine diphosphate + 4-Aminobenzoate → Dihydropteroate + Diphosphate | cytosol | 2.5.1.15 | 1161744.3.448.peg | -
alkaline phosphatase (Dihydroneopterin) | 7,8-dihydroneopterin 3-triphosphate(4-) + 3 H2O → Dihydroneopterin + 2 H+ + 3 phosphate | cytosol | 3.1.3.1 | - | -
dihydroneopterin aldolase | Dihydroneopterin → 2-Amino-4-hydroxy-6-hydroxymethyl-7,8-dihydropteridine + glycolaldehyde | cytosol | 4.1.2.25 | 1161744.3.447_7.peg | -
2-amino-4-hydroxy-6-hydroxymethyldihydropteridine diphosphokinase | 2-Amino-4-hydroxy-6-hydroxymethyl-7,8-dihydropteridine + ATP → 2-Amino-4-hydroxy-6-hydroxymethyl-7,8-dihydropteridine diphosphate + AMP + H+ | cytosol | 2.7.6.3 | 1161744.3.447_7.peg | -
Meso-diaminopimelate D-dehydrogenase | meso-2,6-Diaminoheptanedioate + H2O + NADP+ ⇌ H+ + L-2-Amino-6-oxopimelate + NADPH + Ammonium | cytosol | 1.4.1.16 | 1161744.3.1763.peg | -
5-Formethyltetrahydrofolate Cyclo-Ligase | 5-formyltetrahydrofolate(2-) + ATP → ADP + 5,10-Methenyltetrahydrofolate + phosphate | cytosol | 6.3.3.2 | (WP_007055229.1 or HMPREF1313_RS09515) or (WP_007054810.1 or WP_007055381.1) | -
Methylenetetrahydrofolate Dehydrogenase (NADP) | 5,10-Methylenetetrahydrofolate + NADP+ ⇌ 5,10-Methenyltetrahydrofolate + NADPH | cytosol | 1.5.1.5 | HMPREF1313_RS10150 and HMPREF1313_RS10150 | -
methylenetetrahydrofolate reductase NADPH2 | 5-Methyltetrahydrofolate + NADP+ ⇌ 2 H+ + 5,10-Methylenetetrahydrofolate + NADPH | cytosol | 1.5.1.20 | HMPREF1313_RS02560 | -
GTP 7, 8-8, 9-Dihydrolase | GTP + H2O → Formamidopyrimidine nucleoside triphosphate | cytosol | 3.5.4.16 | HMPREF1313_RS08965 | -
Formamidopyrimidine Nucleoside Triphosphate 7, 8-8, 9-Dihydrolase | Formamidopyrimidine nucleoside triphosphate + H2O → 2,5-Diaminopyrimidine nucleoside triphosphate + Formate + H+ | cytosol | 3.5.4.16 | HMPREF1313_RS08965 | -
GTP 7, 8-8, 9-Dihydrolase | 2,5-Diaminopyrimidine nucleoside triphosphate → 2,5-Diamino-6-(5-triphosphoryl-3,4-trihydroxy-2-oxopentyl)- amino-4-oxopyrimidine | cytosol | 3.5.4.16 | HMPREF1313_RS08965 | -
2-Amino-4-Hydroxy-6- (Erythro-1, 2, 3-Trihydroxypropyl) Dihydropteridine Triphosphate 7, 8-8, 9-Dihydrolase | 7,8-dihydroneopterin 3-triphosphate(4-) + H2O → 2,5-Diamino-6-(5-triphosphoryl-3,4-trihydroxy-2-oxopentyl)- amino-4-oxopyrimidine | cytosol | 3.5.4.16 | HMPREF1313_RS08965 | -